CDP-6-deoxy-D-gulose biosynthesis in an organism or community that the file does not name
Subsystem of BU (cumbof/muODE), a genome-scale metabolic model of an organism or community that the file does not name. It holds 5 reactions and 1 gene.

1. alpha-D-Glucose 1-phosphate 1,6-phosphomutase, EC 5.4.2.2
   Glucose-1-phosphate ⇌ D-glucose-6-phosphate  (cytosol)
   Genes: CP102263_1_3243
   KEGG R08639; MetaNetX MNXR102548

2. D-Ribose 1,5-phosphomutase, EC 5.4.2.2
   Ribose 1-phosphate ⇌ ribose-5-phosphate  (cytosol)
   Genes: CP102263_1_3243
   MetaNetX MNXR106810

3. alpha-D-Hexose 1-phosphate 1,6-phosphomutase, EC 5.4.2.2
   alpha-D-Hexose 1-phosphate ⇌ alpha-D-Hexose 6-phosphate  (cytosol)
   Genes: CP102263_1_3243
   KEGG R03319; MetaNetX MNXR108091

4. alpha-D-glucose 1,6-phosphomutase, EC 5.4.2.2
   Glucose-1-phosphate ⇌ beta-D-Glucose 6-phosphate  (cytosol)
   Genes: CP102263_1_3243

5. D-Ribose 1,5-phosphomutase, EC 5.4.2.2
   Ribose 1-phosphate ⇌ alpha-D-Ribose 5-phosphate  (cytosol)
   Genes: CP102263_1_3243